One subsystem of EMBL GEMs Lactobacillus brevis ATCC 367, a genome-scale metabolic model of Lactobacillus brevis ATCC 367: 36 reactions and 25 genes.
The model file names no subsystems; reactions are grouped by the subsystem or pathway that their identifiers have in BiGG, VMH, KEGG or MetaCyc, so a group may be only a fragment of its pathway.

1. Acetaldehyde reversible transport
   Acetaldehyde [extracellular space] ⇌ Acetaldehyde [cytosol]
   Genes: none (spontaneous)

2. Alpha ketoglutaratemalate transporter
   2-Oxoglutarate [cytosol] + L-Malate [extracellular space] ⇌ L-Malate [cytosol] + 2-Oxoglutarate [extracellular space]

3. L arganine reversible transport via proton symport
   L-Arginine [extracellular space] + H+ [extracellular space] → L-Arginine [cytosol] + H+ [cytosol]
   Genes: WP_011668347.1

4. Butyrate transport via proton symport, reversible
   Butyrate (n-C4:0) [extracellular space] + H+ [extracellular space] ⇌ Butyrate (n-C4:0) [cytosol] + H+ [cytosol]

5. Benzoate transport (diffusion)
   Benzoate [extracellular space] ⇌ Benzoate [cytosol]
   Genes: none (spontaneous)

6. Choline transport via proton symport
   Choline [extracellular space] + H+ [extracellular space] ⇌ Choline [cytosol] + H+ [cytosol]
   Genes: DQN51_RS10065

7. CO2 transporter via diffusion
   CO2 [extracellular space] ⇌ CO2 [cytosol]
   Genes: none (spontaneous)

8. Carnitine/butyrobetaine antiporter
   Gamma-butyrobetaine [cytosol] + L-Carnitine [extracellular space] → L-Carnitine [cytosol] + Gamma-butyrobetaine [extracellular space]

9. Cytidine transport in via sodium symport
   Cytidine [extracellular space] + Sodium [extracellular space] → Cytidine [cytosol] + Sodium [cytosol]
   Genes: WP_011668850.1

10. M-diaminopimelic acid ABC transport
   ATP [cytosol] + H2O [cytosol] + Meso-2,6-Diaminoheptanedioate [extracellular space] → Meso-2,6-Diaminoheptanedioate [cytosol] + ADP [cytosol] + H+ [cytosol] + Phosphate [cytosol]

11. Ethanolamine transport via diffusion  extracellular
   Ethanolamine [extracellular space] ⇌ Ethanolamine [cytosol]

12. D-glucose transport in via proton symport
   D-Glucose [extracellular space] + H+ [extracellular space] → D-Glucose [cytosol] + H+ [cytosol]
   Genes: WP_015473084.1

13. Glyceraldehyde facilitated diffusion
   D-Glyceraldehyde [extracellular space] ⇌ D-Glyceraldehyde [cytosol]
   Genes: DQN51_RS08485

14. Glycerol transport via channel
   Glycerol [cytosol] ⇌ Glycerol [extracellular space]
   Genes: DQN51_RS08485 or WP_011668538.1

15. Glycine reversible transport via proton symport
   Glycine [extracellular space] + H+ [extracellular space] ⇌ Glycine [cytosol] + H+ [cytosol]
   Genes: WP_011667815.1 or WP_024855231.1

16. Guanine reversible transport via proton symport
   Guanine [extracellular space] + H+ [extracellular space] → Guanine [cytosol] + H+ [cytosol]
   Genes: DQN51_RS10900 or WP_011668939.1

17. H2O transport via diffusion
   H2O [extracellular space] ⇌ H2O [cytosol]
   Genes: DQN51_RS10480 (can also be spontaneous)

18. H2St
   Hydrogen sulfide [extracellular space] ⇌ Hydrogen sulfide [cytosol]
   Genes: none (spontaneous)

19. Hypoxanthine reversible transport via proton symport
   H+ [extracellular space] + Hypoxanthine [extracellular space] → H+ [cytosol] + Hypoxanthine [cytosol]
   Genes: DQN51_RS10900 or WP_011668939.1

20. Potassium reversible transport  via proton symport
   H+ [extracellular space] + Potassium [extracellular space] → H+ [cytosol] + Potassium [cytosol]
   Genes: WP_011667606.1 or WP_011668463.1 or (WP_011668463.1 and WP_011668464.1)

21. Lactose transport via proton symport
   H+ [extracellular space] + Lactose [extracellular space] ⇌ H+ [cytosol] + Lactose [cytosol]
   Genes: WP_011668367.1

22. L lysine reversible transport via proton symport
   H+ [extracellular space] + L-Lysine [extracellular space] → H+ [cytosol] + L-Lysine [cytosol]
   Genes: WP_011668513.1

23. Melibiose transport in via symport
   H+ [extracellular space] + Melibiose [extracellular space] → H+ [cytosol] + Melibiose [cytosol]
   Genes: WP_011668586.1

24. Sodium proton antiporter  HNA is 11
   Sodium [cytosol] + H+ [extracellular space] → H+ [cytosol] + Sodium [extracellular space]
   Genes: WP_011667000.1 or WP_011667457.1

25. Sodium proton antiporter (H:NA is 1.5)
   2 Sodium [cytosol] + 3 H+ [extracellular space] → 3 H+ [cytosol] + 2 Sodium [extracellular space]
   Genes: WP_080504816.1

26. Ammonia reversible transport
   Ammonium [extracellular space] ⇌ Ammonium [cytosol]
   Genes: WP_011667773.1 (can also be spontaneous)

27. Nmntp
   H+ [extracellular space] + NMN [extracellular space] → H+ [cytosol] + NMN [cytosol]
   Genes: WP_011667809.1

28. O2 transport  diffusion
   O2 [extracellular space] ⇌ O2 [cytosol]
   Genes: none (spontaneous)

29. Orotic acid transport inout via proton symporter
   H+ [extracellular space] + Orotate [extracellular space] → H+ [cytosol] + Orotate [cytosol]

30. Putrescine/ornithine antiporter
   Ornithine [cytosol] + Putrescine [extracellular space] ⇌ Putrescine [cytosol] + Ornithine [extracellular space]
   Genes: WP_011668290.1

31. Spermidine transport out via proton antiport
   Spermidine [cytosol] + H+ [extracellular space] → H+ [cytosol] + Spermidine [extracellular space]
   Genes: DQN51_RS02090

32. Thymidine transport in via sodium symport
   Sodium [extracellular space] + Thymidine [extracellular space] → Sodium [cytosol] + Thymidine [cytosol]
   Genes: WP_011668850.1

33. Thiamine transport in via proton symport
   H+ [extracellular space] + Thiamin [extracellular space] → H+ [cytosol] + Thiamin [cytosol]

34. Urea transport via facilitate diffusion
   Urea [extracellular space] ⇌ Urea [cytosol]
   Genes: DQN51_RS08485

35. Uridine transport in via sodium symport
   Sodium [extracellular space] + Uridine [extracellular space] → Sodium [cytosol] + Uridine [cytosol]
   Genes: WP_011668850.1

36. Xanthine reversible transport
   Xanthine [extracellular space] ⇌ Xanthine [cytosol]
   Genes: WP_011668453.1

Subsystem: Transport, extracellular